Pathway: Amino sugar and nucleotide sugar metabolism - Marivivens sp. LCG002
KEGG pathway malc00520
Organism: Marivivens sp. LCG002 (Prokaryotes > Bacteria > Alphaproteobacteria > Marivivens)
Projected from a reference pathway through KEGG orthologs, so not all of it need apply to this organism.
Class: Metabolism > Glycan biosynthesis and metabolism

[UDP-MurNAc biosynthesis, Fru-6P => UDP-MurNAc (module M00995, complete in this genome)]
1. D-Fructose 6-phosphate => D-Glucosamine 6-phosphate. L-Glutamine + D-Fructose 6-phosphate <=> L-Glutamate + D-Glucosamine 6-phosphate (R00768, EC 2.6.1.16). Catalysed by glutamine---fructose-6-phosphate transaminase (isomerizing): glmS (QQG91_04400).
2. D-Glucosamine 6-phosphate <=> alpha-D-Glucosamine 1-phosphate. alpha-D-Glucosamine 1-phosphate <=> D-Glucosamine 6-phosphate (R02060, EC 5.4.2.10). Catalysed by phosphoglucosamine mutase: glmM (QQG91_09385).
3. alpha-D-Glucosamine 1-phosphate => N-Acetyl-alpha-D-glucosamine 1-phosphate. Acetyl-CoA + alpha-D-Glucosamine 1-phosphate <=> CoA + N-Acetyl-alpha-D-glucosamine 1-phosphate (R05332, EC 2.3.1.157). Catalysed by bifunctional UDP-N-acetylglucosamine pyrophosphorylase / glucosamine-1-phosphate N-acetyltransferase: glmU (QQG91_04405).
4. N-Acetyl-alpha-D-glucosamine 1-phosphate => UDP-N-acetyl-alpha-D-glucosamine. UTP + N-Acetyl-alpha-D-glucosamine 1-phosphate <=> Diphosphate + UDP-N-acetyl-alpha-D-glucosamine (R00416, EC 2.7.7.23). Catalysed by bifunctional UDP-N-acetylglucosamine pyrophosphorylase / glucosamine-1-phosphate N-acetyltransferase: glmU.
5. UDP-N-acetyl-alpha-D-glucosamine => UDP-N-acetyl-3-(1-carboxyvinyl)-D-glucosamine. Phosphoenolpyruvate + UDP-N-acetyl-alpha-D-glucosamine <=> UDP-N-acetyl-3-(1-carboxyvinyl)-D-glucosamine + Orthophosphate (R00660, EC 2.5.1.7). Catalysed by UDP-N-acetylglucosamine 1-carboxyvinyltransferase: murA (QQG91_01415).
6. UDP-N-acetyl-3-(1-carboxyvinyl)-D-glucosamine => UDP-N-acetylmuramate. UDP-N-acetylmuramate + NAD+ <=> UDP-N-acetyl-3-(1-carboxyvinyl)-D-glucosamine + NADH + H+ (R03191, EC 1.3.1.98). Catalysed by UDP-N-acetylmuramate dehydrogenase: murB (QQG91_04200). Alternatively: UDP-N-acetylmuramate + NADP+ <=> UDP-N-acetyl-3-(1-carboxyvinyl)-D-glucosamine + NADPH + H+ (R03192, EC 1.3.1.98). Catalysed by UDP-N-acetylmuramate dehydrogenase: murB.

[UDP-Glc biosynthesis, Glc => UDP-Glc (module M00549, complete in this genome)]
1. alpha-D-Glucose => alpha-D-Glucose 6-phosphate. ATP + alpha-D-Glucose <=> ADP + alpha-D-Glucose 6-phosphate (R01786, EC 2.7.1.2). Catalysed by glucokinase: QQG91_06090.
2. alpha-D-Glucose 6-phosphate <=> D-Glucose 1-phosphate. D-Glucose 1-phosphate <=> alpha-D-Glucose 6-phosphate (R00959, EC 5.4.2.2). Catalysed by phosphoglucomutase: QQG91_08270.
3. D-Glucose 1-phosphate <=> UDP-glucose. UTP + D-Glucose 1-phosphate <=> Diphosphate + UDP-glucose (R00289, EC 2.7.7.9). Catalysed by UTP--glucose-1-phosphate uridylyltransferase: galU (QQG91_13915).

[GDP-Man biosynthesis, Fru-6P => GDP-Man (module M01000, complete in this genome)]
1. D-Fructose 6-phosphate <=> D-Mannose 6-phosphate. D-Mannose 6-phosphate <=> D-Fructose 6-phosphate (R00772, EC 5.3.1.8). Catalysed by mannose-1-phosphate guanylyltransferase / mannose-6-phosphate isomerase: QQG91_08610.
2. D-Mannose 6-phosphate <=> D-Mannose 1-phosphate (R01818, EC 5.4.2.8). Catalysed by phosphomannomutase: QQG91_11295.
3. D-Mannose 1-phosphate <=> GDP-mannose. GTP + D-Mannose 1-phosphate <=> Diphosphate + GDP-mannose (R00885, EC 2.7.7.13). Catalysed by mannose-1-phosphate guanylyltransferase / mannose-6-phosphate isomerase: QQG91_08610.

[UDP-GlcA/GalA biosynthesis, UDP-Glc => UDP-GlcA => UDP-GalA (module M00999, complete in this genome)]
1. UDP-glucose => UDP-glucuronate. UDP-glucose + H2O + 2 NAD+ <=> UDP-glucuronate + 2 NADH + 2 H+ (R00286, EC 1.1.1.22). Catalysed by UDPglucose 6-dehydrogenase: QQG91_03055.
2. UDP-glucuronate <=> UDP-D-galacturonate (R01385, EC 5.1.3.6). Catalysed by UDP-glucuronate 4-epimerase: QQG91_03050.

[UDP-Galf biosynthesis, UDP-Glc => UDP-Galf (module M01004, complete in this genome)]
1. UDP-glucose <=> UDP-alpha-D-galactose (R00291, EC 5.1.3.2). Catalysed by UDP-glucose 4-epimerase: galE (QQG91_13910).
2. UDP-alpha-D-galactose <=> UDP-alpha-D-galactofuranose (R00505, EC 5.4.99.9). Catalysed by UDP-galactopyranose mutase: QQG91_14580.

[UDP-MurNAc biosynthesis, anhMurNAc => UDP-MurNAc (module M00996, partly present)]
1. 1,6-Anhydro-N-acetyl-beta-muramate => N-Acetylmuramic acid 6-phosphate. ATP + 1,6-Anhydro-N-acetyl-beta-muramate + H2O <=> ADP + N-Acetylmuramic acid 6-phosphate (R12755, EC 2.7.1.170). Catalysed by anhydro-N-acetylmuramic acid kinase: QQG91_05920.
2. N-Acetylmuramic acid 6-phosphate => N-Acetylmuramate. Reaction R11785. No gene is listed for this step.
3. N-Acetylmuramate => N-Acetylmuramic acid alpha-1-phosphate. N-Acetylmuramate + ATP <=> N-Acetylmuramic acid alpha-1-phosphate + ADP (R11024, EC 2.7.1.221). Catalysed by N-acetylmuramate 1-kinase: QQG91_14250.
4. N-Acetylmuramic acid alpha-1-phosphate => UDP-N-acetylmuramate. N-Acetylmuramic acid alpha-1-phosphate + UTP <=> UDP-N-acetylmuramate + Diphosphate (R11025, EC 2.7.7.99). Catalysed by N-acetyl-alpha-D-muramate 1-phosphate uridylyltransferase: QQG91_14245.

[Further reactions]
  N-Acetyl-D-glucosamine => N-Acetyl-D-glucosamine 6-phosphate. ATP + N-Acetyl-D-glucosamine <=> ADP + N-Acetyl-D-glucosamine 6-phosphate (R01201, EC 2.7.1.59). Catalysed by N-acetylglucosamine kinase: QQG91_03565.
  N-Acetyl-D-glucosamine 6-phosphate => D-Glucosamine 6-phosphate. N-Acetyl-D-glucosamine 6-phosphate + H2O <=> D-Glucosamine 6-phosphate + Acetate (R02059, EC 3.5.1.25). Catalysed by N-acetylglucosamine-6-phosphate deacetylase: QQG91_03570.
  N-Acetyl-D-glucosamine => N-Acetyl-alpha-D-glucosamine 1-phosphate. N-Acetyl-D-glucosamine + ATP <=> N-Acetyl-alpha-D-glucosamine 1-phosphate + ADP (R08968, EC 2.7.1.162, 2.7.1.-). Catalysed by N-acetylmuramate 1-kinase: QQG91_14250.
  Chitobiose => N-Acetyl-D-glucosamine. Chitobiose + H2O <=> 2 N-Acetyl-D-glucosamine (R00022, EC 3.2.1.52). Catalysed by beta-N-acetylhexosaminidase: QQG91_05320, QQG91_06345, QQG91_12030.
  alpha-D-Glucose 6-phosphate <=> beta-D-Fructose 6-phosphate (R02740, EC 5.3.1.9). Catalysed by glucose-6-phosphate isomerase: pgi (QQG91_06005).
  alpha-D-Glucose 6-phosphate <=> D-Fructose 6-phosphate (R13199, EC 5.3.1.9). Catalysed by glucose-6-phosphate isomerase: pgi.
  D-Glucose 1-phosphate <=> ADP-glucose. ATP + D-Glucose 1-phosphate <=> Diphosphate + ADP-glucose (R00948, EC 2.7.7.27). Catalysed by glucose-1-phosphate adenylyltransferase: glgC (QQG91_08255).
  UDP-glucose => UDP-6-sulfoquinovose. UDP-glucose + Sulfite <=> UDP-6-sulfoquinovose + H2O (R05775, EC 3.13.1.1). Catalysed by UDP-sulfoquinovose synthase: QQG91_05705.
  UDP-L-arabinose <=> UDP-L-arabinofuranose (R09009, EC 5.4.99.9). Catalysed by UDP-galactopyranose mutase: QQG91_14580.
  Arabinan => L-Arabinose. Arabinan + H2O <=> Arabinan + L-Arabinose (R01762, EC 3.2.1.55). Catalysed by alpha-L-arabinofuranosidase: QQG91_03675.
  D-Mannose => D-Mannose 6-phosphate. Protein N(pi)-phospho-L-histidine + D-Mannose <=> Protein histidine + D-Mannose 6-phosphate (R02630, EC 2.7.1.191). Catalysed by mannose PTS system EIIA component: QQG91_01015.
  D-Fructose => D-Fructose 6-phosphate. ATP + D-Fructose <=> ADP + D-Fructose 6-phosphate (R00760, EC 2.7.1.4). Catalysed by fructokinase: QQG91_03440.

[Modules complete in this genome]
  UDP-Glc biosynthesis, Glc => UDP-Glc (M00549)
  UDP-GlcNAc biosynthesis, prokaryotes, Fru-6P => UDP-GlcNAc (M00909)
  UDP-MurNAc biosynthesis, Fru-6P => UDP-MurNAc (M00995)
  UDP-GlcA/GalA biosynthesis, UDP-Glc => UDP-GlcA => UDP-GalA (M00999)
  UDP-Galf biosynthesis, UDP-Glc => UDP-Galf (M01004)
  GDP-Man biosynthesis, Fru-6P => GDP-Man (M01000)
